Naphthalene degradation in Acinetobacter baumannii NIPH 335
Subsystem of AGORA2 Acinetobacter baumannii NIPH 335, a genome-scale metabolic model of Acinetobacter baumannii NIPH 335, version 2.01. It holds 4 reactions and 2 genes.

1. salicylate,NADH:oxygen oxidoreductase (HSNOOX), EC 1.14.13.1
   4-Hydroxymethylsalicylate + 2 H+ + NADH + O2 -> 4-Hydroxymethylcatechol + CO2 + H2O + NAD+  (cytosol)
   Genes: F920_RS05145

2. salicylate,NADH:oxygen oxidoreductase (MCREAOOX), EC 1.14.13.1
   2 H+ + m-Cresotic acid + NADH + O2 -> 4-Methylcatechol + CO2 + H2O + NAD+  (cytosol)
   Genes: F920_RS05145

3. Acetyl-CoA:acetoacetyl-CoA transferase, alpha subunit (EC 2.8.3.8) (SNCOAT), EC 2.8.3.-
   Naphthyl-2-methyl-succinic acid + Succinyl-CoA <-> Naphthyl-2-methyl-succinyl-CoA + Succinate  (cytosol)
   Genes: unknown gene and F920_RS13455

4. salicylate,NADH:oxygen oxidoreductase (SNOOX), EC 1.14.13.1
   3-Methylsalicylate + 2 H+ + NADH + O2 -> 3-Methylcatechol + CO2 + H2O + NAD+  (cytosol)
   Genes: F920_RS05145

Genes: F920_RS05145, F920_RS13455